One subsystem of Path2Models BMID000000142295, a genome-scale metabolic model of Helicobacter cetorum (strain ATCC BAA-429 / MIT 00-7128): 5 reactions and 2 genes.
The model assigns no subsystems; reactions are grouped by the KEGG pathway of their KEGG reaction, so a group may be only a fragment of its pathway. Arrows are two-way because the pipeline did not curate directions.

1. L-Phenylalanine:2-oxoglutarate aminotransferase, EC 2.6.1.1, 2.6.1.24, 2.6.1.42, 2.6.1.5, 2.6.1.57, 2.6.1.58, 2.6.1.60, 2.6.1.7, 2.6.1.9
   2-oxoglutarate + L-phenylalanine <=> keto-phenylpyruvate + L-glutamate  (intracellular)
   Genes: HCW_05690

2. D-phenylalanine:acceptor oxidoreductase (deaminating), EC 1.4.99.1
   H2O + D-phenylalanine zwitterion + an oxidized electron acceptor <=> NH4(+) + keto-phenylpyruvate + AH2  (intracellular)
   Genes: HCW_07475

3. L-phenylalanine:NAD+ oxidoreductase (deaminating), EC 1.4.1.20, 1.4.1.9
   H2O + NAD(+) + L-phenylalanine <=> H(+) + NADH(2-) + NH4(+) + keto-phenylpyruvate  (intracellular)
   Genes: HCW_05690

4. L-Phenylalanine:oxygen oxidoreductase (deaminating), EC 1.4.3.2
   H2O + dioxygen + L-phenylalanine <=> NH4(+) + keto-phenylpyruvate + hydrogen peroxide  (intracellular)
   Genes: HCW_05690

5. L-phenylalanine:pyruvate aminotransferase, EC 2.6.1.58
   pyruvate + L-phenylalanine <=> keto-phenylpyruvate + L-alanine zwitterion  (intracellular)
   Genes: HCW_05690

Subsystem: Phenylalanine metabolism